Cell Envelope Biosynthesis, Cellulose Metabolism in Pseudomonas putida KT2440
Subsystem of iJN1463_naringenin_mod (SBGlab/introduccion_a_FLYCOP), a genome-scale metabolic model of Pseudomonas putida KT2440. It holds 3 reactions and 5 genes.
The model file names no subsystems; reactions are grouped by the subsystem or pathway that their identifiers have in BiGG, VMH, KEGG or MetaCyc, so a group may be only a fragment of its pathway.

- H2O [cytosol] + 4 UDPglucose [cytosol] → Cellulose (n=4 repeating units) [periplasm] + 4 H+ [cytosol] + 4 UDP [cytosol]. Cellulose synthase  UDP forming, encoded by PP_2635 and PP_2636 and PP_2638.
- Cellulose (n=4 repeating units) + H2O → 2 Cellobiose in the periplasm. Endo 1 4 D glucanase cellolose, encoded by PP_2637.
- Cellobiose + H2O → 2 D-Glucose in the periplasm. Beta glucosidase  periplasmic, encoded by PP_1403.